Clostridium_sp_M62 (aitorres2/Analysis-of-Metabolic-Interactions-in-a-Synthetic-Consortium-Including-Butyrogenic-Gut-Microbes): mevalonate pathway IV (archaea)
Organism: an organism or community that the file does not name
5 reactions and 2 genes.

reaction | equation | compartment | EC | gene rule | PMID
Acetyl-CoA:acetyl-CoA C-acetyltransferase | 2 Acetyl-CoA <-> CoA + Acetoacetyl-CoA | cytosol | 2.3.1.16, 2.3.1.9 | contig_34_83763_82588 | -
Isopentenyl-diphosphate delta3-delta2-isomerase | Isopentenyldiphosphate <-> DMAPP | cytosol | 5.3.3.2 | - | -
butanoyl-CoA:acetyl-CoA C-butanoyltransferase | Acetyl-CoA + Butyryl-CoA <-> CoA + 3-Oxohexanoyl-CoA | cytosol | 2.3.1.9, 2.3.1.16 | contig_34_83769_82594 | -
(R)-Mevalonate:NADP+ oxidoreductase (CoA acylating) | 2 H+ + 2 NADPH + HMG-CoA -> 2 NADP + CoA + Mevalonic acid | cytosol | 1.1.1.34 | contig_34_83769_82594 | -
Isopentenyl phosphate isomerase | Isopentenyl phosphate <-> DMAP | cytosol | 5.3.3.2 | - | -